EMBL GEMs Burkholderia cepacia ATCC 25416 UCB 717: Transport, Outer Membrane Porin
Organism: Burkholderia cepacia ATCC 25416 UCB 717
188 reactions and 8 genes.
The model file names no subsystems; reactions are grouped by the subsystem or pathway that their identifiers have in BiGG, VMH, KEGG or MetaCyc, so a group may be only a fragment of its pathway.

1. 23cAMP transport via diffusion (extracellular to periplasm)
   2',3'-Cyclic AMP [extracellular space] ⇌ 2',3'-Cyclic AMP [periplasm]
   Genes: WP_027788100.1

2. 23cCMP transport via diffusion (extracellular to periplasm)
   2',3'-Cyclic CMP [extracellular space] ⇌ 2',3'-Cyclic CMP [periplasm]
   Genes: WP_027788100.1

3. 23cGMP transport via diffusion (extracellular to periplasm)
   2',3'-Cyclic GMP [extracellular space] ⇌ 2',3'-Cyclic GMP [periplasm]
   Genes: WP_027788100.1

4. 23cUMP transport via diffusion (extracellular to periplasm)
   2',3'-Cyclic UMP [extracellular space] ⇌ 2',3'-Cyclic UMP [periplasm]
   Genes: WP_027788100.1

5. 2,3-diaminopropionate transport via diffusion
   2,3-diaminopropionate [extracellular space] ⇌ 2,3-diaminopropionate [periplasm]
   Genes: WP_027788100.1

6. 3AMP transport via diffusion (extracellular to periplasm)
   3'-AMP [extracellular space] ⇌ 3'-AMP [periplasm]
   Genes: WP_027788100.1

7. 3CMP transport via diffusion (extracellular to periplasm)
   3'-cmp [extracellular space] ⇌ 3'-cmp [periplasm]
   Genes: WP_027788100.1

8. 3GMP transport via diffusion (extracellular to periplasm)
   3'-GMP [extracellular space] ⇌ 3'-GMP [periplasm]
   Genes: WP_027788100.1

9. 3 hydroxyphenylacetic acid transport via diffusion extracellular to periplasm
   3 Hydroxyphenylacetic acid [extracellular space] ⇌ 3 Hydroxyphenylacetic acid [periplasm]
   Genes: WP_027788100.1 or WP_027788670.1

10. 3-hydroxypropionate transport via diffusion (extracellular to periplasm)
   3-Hydroxypropanoate [extracellular space] ⇌ 3-Hydroxypropanoate [periplasm]
   Genes: WP_027788100.1

11. LalaDgluMdap (tripeptide) transport via diffusion (extracellular to periplasm)
   L-alanine-D-glutamate-meso-2,6-diaminoheptanedioate [extracellular space] ⇌ L-alanine-D-glutamate-meso-2,6-diaminoheptanedioate [periplasm]
   Genes: WP_027788100.1

12. 3UMP transport via diffusion (extracellular to periplasm)
   3'-UMP [extracellular space] ⇌ 3'-UMP [periplasm]
   Genes: WP_027788100.1

13. 4-hydroxyphenylacetaldehyde transport via diffusion (extracellular to periplasm)
   4-Hydroxyphenylacetaldehyde [extracellular space] ⇌ 4-Hydroxyphenylacetaldehyde [periplasm]
   Genes: WP_027788100.1

14. LalaDgluMdapDala (pentapeptide) transport via diffusion (extracellular to periplasm)
   L-alanine-D-glutamate-meso-2,6-diaminoheptanedioate-D-alanine [extracellular space] ⇌ L-alanine-D-glutamate-meso-2,6-diaminoheptanedioate-D-alanine [periplasm]
   Genes: WP_027788100.1

15. 4-aminobutyrate transport via diffusion (extracellular to periplasm)
   4-Aminobutanoate [extracellular space] ⇌ 4-Aminobutanoate [periplasm]
   Genes: WP_027788100.1

16. Acetoacetate transport via diffusion (extracellular to periplasm)
   Acetoacetate [extracellular space] ⇌ Acetoacetate [periplasm]
   Genes: WP_027788100.1

17. Acetaldehyde transport via diffusion (extracellular to periplasm)
   Acetaldehyde [extracellular space] ⇌ Acetaldehyde [periplasm]
   Genes: WP_027788100.1

18. N-Acetyl-D-glucosamine transport via diffusion (extracellular to periplasm)
   N-Acetyl-D-glucosamine [extracellular space] ⇌ N-Acetyl-D-glucosamine [periplasm]
   Genes: WP_027788100.1

19. O-Acetyl-L-serine transport via diffusion (extracellular to periplasm)
   O-Acetyl-L-serine [extracellular space] ⇌ O-Acetyl-L-serine [periplasm]
   Genes: WP_027788100.1

20. Acetate transport via diffusion (extracellular to periplasm)
   Acetate [extracellular space] ⇌ Acetate [periplasm]
   Genes: BURCE16_RS13315 [WP_021163796_1] or WP_027788100.1 or WP_027790590.1

21. Adenine transport via diffusion (extracellular to periplasm)
   Adenine [extracellular space] ⇌ Adenine [periplasm]
   Genes: WP_027788100.1

22. Agmatine transport via diffusion (extracellular to periplasm)
   Agmatine [extracellular space] ⇌ Agmatine [periplasm]
   Genes: WP_027788100.1

23. Alpha-ketoglutarate transport via diffusion (extracellular to periplasm)
   2-Oxoglutarate [extracellular space] ⇌ 2-Oxoglutarate [periplasm]
   Genes: WP_027788100.1

24. D-alanyl-D-alanine (DalaDala) transport via diffusion (extracellular to periplasm)
   D-Alanyl-D-alanine [extracellular space] ⇌ D-Alanyl-D-alanine [periplasm]
   Genes: WP_027788100.1

25. L-alanine transport via diffusion (extracellular to periplasm)
   L-Alanine [extracellular space] ⇌ L-Alanine [periplasm]
   Genes: WP_027788100.1

26. Allantoin transport via diffusion (extracellular to periplasm)
   Allantoin [extracellular space] ⇌ Allantoin [periplasm]
   Genes: WP_027788100.1

27. GlcNAc-anhMurNAc transport via diffusion (extracellular to periplasm)
   N-Acetyl-D-glucosamine(anhydrous)N-Acetylmuramic acid [extracellular space] ⇌ N-Acetyl-D-glucosamine(anhydrous)N-Acetylmuramic acid [periplasm]
   Genes: WP_027788100.1

28. L-arabinose transport via diffusion (extracellular to periplasm)
   L-Arabinose [extracellular space] ⇌ L-Arabinose [periplasm]
   Genes: WP_027788100.1

29. L-arginine transport via diffusion (extracellular to periplasm)
   L-Arginine [extracellular space] ⇌ L-Arginine [periplasm]
   Genes: WP_027788100.1

30. L-asparagine transport via diffusion (extracellular to periplasm)
   L-Asparagine [extracellular space] ⇌ L-Asparagine [periplasm]
   Genes: WP_027788100.1

31. Arsenite transport via diffusion (extracellular to periplasm)
   Arsenite [extracellular space] ⇌ Arsenite [periplasm]
   Genes: WP_027788100.1

32. L-aspartate transport via diffusion (extracellular to periplasm)
   L-Aspartate [extracellular space] ⇌ L-Aspartate [periplasm]
   Genes: WP_027788100.1

33. Butanesulfonate transport via diffusion (extracellular to periplasm)
   Butanesulfonate [extracellular space] ⇌ Butanesulfonate [periplasm]
   Genes: BURCE16_RS13315 [WP_021163796_1] or WP_027788100.1 or WP_027790590.1

34. Butyrate transport via diffusion (extracellular to periplasm)
   Butyrate (n-C4:0) [extracellular space] ⇌ Butyrate (n-C4:0) [periplasm]
   Genes: BURCE16_RS13315 [WP_021163796_1] or WP_027788100.1 or WP_027790590.1

35. Calcium (Ca+2) transport via diffusion (extracellular to periplasm), EC 3.6.3.8
   Calcium [extracellular space] ⇌ Calcium [periplasm]
   Genes: BURCE16_RS13315 [WP_021163796_1] or WP_027788100.1 or WP_027790590.1

36. Cadmium (Cd+2) transport via diffusion (extracellular to periplasm)
   Cadmium [extracellular space] ⇌ Cadmium [periplasm]
   Genes: BURCE16_RS13315 [WP_021163796_1] or WP_027788100.1 or WP_027790590.1

37. L-Cysteinylglycine transport via diffusion (extracellular to periplasm)
   Cys-Gly [extracellular space] ⇌ Cys-Gly [periplasm]
   Genes: WP_027788100.1

38. Choline transport via diffusion (extracellular to periplasm)
   Choline [extracellular space] ⇌ Choline [periplasm]
   Genes: WP_027788100.1

39. Chitobiose transport via diffusion (extracellular to periplasm)
   N,N'-diacetylchitobiose [extracellular space] ⇌ N,N'-diacetylchitobiose [periplasm]
   Genes: WP_027788100.1

40. Citrate transport via diffusion (extracellular to periplasm)
   Citrate [extracellular space] ⇌ Citrate [periplasm]
   Genes: WP_027788100.1

41. Cellobiose transport transport via diffusion extracellular to periplasm
   Cellobiose [extracellular space] ⇌ Cellobiose [periplasm]
   Genes: WP_027788100.1 or WP_027788670.1

42. Cellobiose transport via permease
   Cellobiose [periplasm] → Cellobiose [cytosol]

43. Chloride (Cl-1) transport via diffusion (extracellular to periplasm)
   Chloride [extracellular space] ⇌ Chloride [periplasm]
   Genes: BURCE16_RS13315 [WP_021163796_1] or WP_027788100.1 or WP_027790590.1

44. Chloramphenicol transport via diffusion (extracellular to periplasm)
   Chloramphenicol [extracellular space] ⇌ Chloramphenicol [periplasm]
   Genes: WP_027788100.1

45. CO2 transport via diffusion (extracellular to periplasm)
   CO2 [extracellular space] ⇌ CO2 [periplasm]
   Genes: BURCE16_RS13315 [WP_021163796_1] or WP_027788100.1 or WP_027790590.1

46. Cobalt (Co+2) transport via diffusion (extracellular to periplasm)
   Co2+ [extracellular space] ⇌ Co2+ [periplasm]
   Genes: BURCE16_RS13315 [WP_021163796_1] or WP_027788100.1 or WP_027790590.1

47. L-carnitine transport via diffusion (extracellular to periplasm)
   L-Carnitine [extracellular space] ⇌ L-Carnitine [periplasm]
   Genes: WP_027788100.1

48. Cytosine transport via diffusion (extracellular to periplasm)
   Cytosine [extracellular space] ⇌ Cytosine [periplasm]
   Genes: WP_027788100.1

49. Copper (Cu+2) transport via diffusion (extracellular to periplasm)
   Cu2+ [extracellular space] ⇌ Cu2+ [periplasm]
   Genes: BURCE16_RS13315 [WP_021163796_1] or WP_027788100.1 or WP_027790590.1

50. Copper (Cu+1) transport via diffusion (extracellular to periplasm)
   Cu+ [extracellular space] ⇌ Cu+ [periplasm]
   Genes: BURCE16_RS13315 [WP_021163796_1] or WP_027788100.1 or WP_027790590.1

51. Cyanide transport via diffusion (extracellular to periplasm)
   Hydrogen cyanide [extracellular space] ⇌ Hydrogen cyanide [periplasm]
   Genes: WP_027788100.1

52. Cyanate transport via diffusion (extracellular to periplasm)
   Cyanate [extracellular space] ⇌ Cyanate [periplasm]
   Genes: WP_027788100.1

53. L-cysteine transport via diffusion (extracellular to periplasm)
   L-Cysteine [extracellular space] ⇌ L-Cysteine [periplasm]
   Genes: WP_027788100.1

54. Cytidine transport via diffusion (extracellular to periplasm)
   Cytidine [extracellular space] ⇌ Cytidine [periplasm]
   Genes: WP_027788100.1

55. D-Alanine transport via diffusion (extracellular to periplasm)
   D-Alanine [extracellular space] ⇌ D-Alanine [periplasm]
   Genes: WP_027788100.1

56. 1,5-Diaminopentane transport via diffusion (extracellular to periplasm)
   1,5-Diaminopentane [extracellular space] ⇌ 1,5-Diaminopentane [periplasm]
   Genes: WP_027788100.1

57. D-arabinose transport via diffusion (extracellular to periplasm)
   D Arabinose [extracellular space] ⇌ D Arabinose [periplasm]
   Genes: WP_027788100.1 or WP_027788670.1

58. Decanoate transport via diffusion (extracellular to periplasm)
   Decanoate (n-C10:0) [extracellular space] ⇌ Decanoate (n-C10:0) [periplasm]
   Genes: WP_027788100.1

59. D-lactate transport via diffusion (extracellular to periplasm)
   D-Lactate [extracellular space] ⇌ D-Lactate [periplasm]
   Genes: WP_027788100.1

60. Dimethyl sulfoxide transport via diffusion (extracellular to periplasm)
   Dimethyl sulfoxide [extracellular space] ⇌ Dimethyl sulfoxide [periplasm]
   Genes: WP_027788100.1

61. Dimethyl sulfide transport via diffusion (extracellular to periplasm)
   Dimethyl sulfide [extracellular space] ⇌ Dimethyl sulfide [periplasm]
   Genes: WP_027788100.1

62. Doxorubicin transport via diffusion (extracellular to periplasm)
   Doxorubicin [extracellular space] ⇌ Doxorubicin [periplasm]
   Genes: WP_027788100.1

63. Deoxyribose transport via diffusion extracellular to periplasm
   Deoxyribose [extracellular space] ⇌ Deoxyribose [periplasm]

64. Ethanesulfonate transport via diffusion (extracellular to periplasm)
   Ethanesulfonate [extracellular space] ⇌ Ethanesulfonate [periplasm]
   Genes: BURCE16_RS13315 [WP_021163796_1] or WP_027788100.1 or WP_027790590.1

65. Ethanol transport via diffusion (extracellular to periplasm)
   Ethanol [extracellular space] ⇌ Ethanol [periplasm]
   Genes: BURCE16_RS13315 [WP_021163796_1] or WP_027788100.1 or WP_027790590.1

66. Formaldehyde transport via diffusion (extracellular to periplasm)
   Formaldehyde [extracellular space] ⇌ Formaldehyde [periplasm]
   Genes: WP_027788100.1

67. Iron (II) transport via diffusion (extracellular to periplasm)
   Fe2+ [extracellular space] ⇌ Fe2+ [periplasm]
   Genes: BURCE16_RS13315 [WP_021163796_1] or WP_027788100.1 or WP_027790590.1

68. Iron (III) transport via diffusion (extracellular to periplasm)
   Fe3+ [extracellular space] ⇌ Fe3+ [periplasm]
   Genes: BURCE16_RS13315 [WP_021163796_1] or WP_027788100.1 or WP_027790590.1

69. Formate transport via diffusion (extracellular to periplasm)
   Formate [extracellular space] ⇌ Formate [periplasm]
   Genes: BURCE16_RS13315 [WP_021163796_1] or WP_027788100.1 or WP_027790590.1

70. D-fructose transport via diffusion (extracellular to periplasm)
   D-Fructose [extracellular space] ⇌ D-Fructose [periplasm]
   Genes: WP_027788100.1

71. D-fructuronate transport via diffusion (extracellular)
   D-Fructuronate [extracellular space] ⇌ D-Fructuronate [periplasm]
   Genes: WP_027788100.1

72. Fumarate transport via diffusion (extracellular to periplasm)
   Fumarate [extracellular space] ⇌ Fumarate [periplasm]
   Genes: WP_027788100.1

73. Fusidic acid transport via diffusion (extracellular to periplasm)
   Fusidic acid [extracellular space] ⇌ Fusidic acid [periplasm]
   Genes: WP_027788100.1

74. Glycero-3-phosphocholine transport via diffusion (extracellular to periplasm)
   Sn-Glycero-3-phosphocholine [extracellular space] ⇌ Sn-Glycero-3-phosphocholine [periplasm]
   Genes: WP_027788100.1

75. Glycero-3-phosphoethanolamine transport via diffusion (extracellular to periplasm)
   Sn-Glycero-3-phosphoethanolamine [extracellular space] ⇌ Sn-Glycero-3-phosphoethanolamine [periplasm]
   Genes: WP_027788100.1

76. Glycerophoglycerol transport via diffusion (extracellular to periplasm)
   Glycerophosphoglycerol [extracellular space] ⇌ Glycerophosphoglycerol [periplasm]
   Genes: WP_027788100.1

77. Glycero-3-phospho-1-inositol transport via diffusion (extracellular to periplasm)
   Sn-Glycero-3-phospho-1-inositol [extracellular space] ⇌ Sn-Glycero-3-phospho-1-inositol [periplasm]
   Genes: WP_027788100.1

78. Glycerophosphserine transport via diffusion (extracellular to periplasm)
   Glycerophosphoserine [extracellular space] ⇌ Glycerophosphoserine [periplasm]
   Genes: WP_027788100.1

79. Beta D-galactose transport via diffusion (extracellular to periplasm)
   Beta D-Galactose [extracellular space] ⇌ Beta D-Galactose [periplasm]
   Genes: WP_027788100.1

80. L-galactonate transport via diffusion (extracellular to periplasm)
   L-Galactonate [extracellular space] ⇌ L-Galactonate [periplasm]
   Genes: WP_027788100.1

81. D-galactonate transport via diffusion (extracellular to periplasm)
   D-Galactonate [extracellular space] ⇌ D-Galactonate [periplasm]
   Genes: WP_027788100.1

82. D-galactarte transport via diffusion (extracellular to periplasm)
   D-Galactarate [extracellular space] ⇌ D-Galactarate [periplasm]
   Genes: WP_027788100.1

83. D-galactose transport via diffusion (extracellular to periplasm)
   D-Galactose [extracellular space] ⇌ D-Galactose [periplasm]
   Genes: WP_027788100.1

84. D-galacturonate transport via diffusion (extracellular to periplasm)
   D-Galacturonate [extracellular space] ⇌ D-Galacturonate [periplasm]
   Genes: BURCE16_RS13315 [WP_021163796_1] or WP_027788100.1 or WP_027790590.1

85. D-gluconate transport via diffusion (extracellular to periplasm)
   D-Gluconate [extracellular space] ⇌ D-Gluconate [periplasm]
   Genes: WP_027788100.1

86. D-glucarate transport via diffusion (extracellular to periplasm)
   D-Glucarate [extracellular space] ⇌ D-Glucarate [periplasm]
   Genes: WP_027788100.1

87. Glucose transport via diffusion (extracellular to periplasm)
   D-Glucose [extracellular space] ⇌ D-Glucose [periplasm]
   Genes: WP_027788100.1 or WP_027788214.1

88. D-glucuronat transport via diffusion (extracellular to periplasm)
   D-Glucuronate [extracellular space] ⇌ D-Glucuronate [periplasm]
   Genes: BURCE16_RS13315 [WP_021163796_1] or WP_027788100.1 or WP_027790590.1

89. L-glutamine transport via diffusion (extracellular to periplasm)
   L-Glutamine [extracellular space] ⇌ L-Glutamine [periplasm]
   Genes: WP_027788100.1

90. L-glutamate transport via diffusion (extracellular to periplasm)
   L-Glutamate [extracellular space] ⇌ L-Glutamate [periplasm]
   Genes: WP_021162448.1 or WP_027788100.1

91. Glycine betaine transport via diffusion (extracellular to periplasm)
   Glycine betaine [extracellular space] ⇌ Glycine betaine [periplasm]
   Genes: WP_027788100.1

92. Glycerol-2-phosphate transport via diffusion (extracellular to periplasm)
   Glycerol 2-phosphate [extracellular space] ⇌ Glycerol 2-phosphate [periplasm]
   Genes: WP_027788100.1

93. Glycerol-3-phosphate transport via diffusion (extracellular to periplasm)
   Glycerol 3-phosphate [extracellular space] ⇌ Glycerol 3-phosphate [periplasm]
   Genes: WP_027788100.1

94. D-glycerate transport via diffusion (extracellular to periplasm)
   (R)-Glycerate [extracellular space] ⇌ (R)-Glycerate [periplasm]
   Genes: WP_027788100.1

95. Glycolate transport via diffusion (extracellular to periplasm)
   Glycolate [extracellular space] ⇌ Glycolate [periplasm]
   Genes: WP_027788100.1

96. Glycerol transport via diffusion (extracellular to periplasm)
   Glycerol [extracellular space] ⇌ Glycerol [periplasm]
   Genes: BURCE16_RS13315 [WP_021163796_1] or WP_027788100.1 or WP_027788214.1 or WP_027790590.1

97. Glycine transport via diffusion (extracellular to periplasm)
   Glycine [extracellular space] ⇌ Glycine [periplasm]
   Genes: WP_021162448.1 or WP_027788100.1

98. Guanosine transport via diffusion (extracellular to periplasm)
   Guanosine [extracellular space] ⇌ Guanosine [periplasm]
   Genes: WP_027788100.1

99. Glutathione transport via diffusion (extracellular to periplasm)
   Reduced glutathione [extracellular space] ⇌ Reduced glutathione [periplasm]
   Genes: WP_027788100.1

100. Hydrogen peroxide transport via diffusion (external)
   Hydrogen peroxide [extracellular space] ⇌ Hydrogen peroxide [periplasm]
   Genes: WP_027788100.1

101. H2O transport via diffusion (extracellular to periplasm)
   H2O [extracellular space] ⇌ H2O [periplasm]
   Genes: ompA [WP_021157465_1] or BURCE16_RS13315 [WP_021163796_1] or WP_027788100.1 or WP_027790590.1 (can also be spontaneous)

102. H2s transport via diffusion (extracellular to periplasm)
   Hydrogen sulfide [extracellular space] ⇌ Hydrogen sulfide [periplasm]
   Genes: WP_027788100.1

103. Hydrogen transport via diffusion (extracellular to periplasm)
   H2 [extracellular space] ⇌ H2 [periplasm]
   Genes: BURCE16_RS13315 [WP_021163796_1] or WP_027788100.1 or WP_027790590.1

104. 3-hydroxycinnamic acid transport via diffusion (extracellular to periplasm)
   3-hydroxycinnamic acid [extracellular space] ⇌ 3-hydroxycinnamic acid [periplasm]
   Genes: WP_027788100.1

105. L-histidine transport via diffusion (extracellular to periplasm)
   L-Histidine [extracellular space] ⇌ L-Histidine [periplasm]
   Genes: WP_027788100.1

106. L-homoserine transport via diffusion (extracellular to periplasm)
   L-Homoserine [extracellular space] ⇌ L-Homoserine [periplasm]
   Genes: WP_027788100.1

107. 3-(3-hydroxyphenyl)propionate transport via diffusion (extracellular to periplasm)
   3-(3-hydroxy-phenyl)propionate [extracellular space] ⇌ 3-(3-hydroxy-phenyl)propionate [periplasm]
   Genes: WP_027788100.1

108. Proton transport via diffusion (extracellular to periplasm)
   H+ [extracellular space] ⇌ H+ [periplasm]
   Genes: BURCE16_RS13315 [WP_021163796_1] or WP_027788100.1 or WP_027790590.1

109. Hexanoate transport via diffusion (extracellular to periplasm)
   Hexanoate (n-C6:0) [extracellular space] ⇌ Hexanoate (n-C6:0) [periplasm]
   Genes: WP_027788100.1

110. Hypoxanthine transport via diffusion (extracellular to periplasm)
   Hypoxanthine [extracellular space] ⇌ Hypoxanthine [periplasm]
   Genes: BURCE16_RS13315 [WP_021163796_1] or WP_027788100.1 or WP_027790590.1

111. Citrate transport via diffusion extracellular to periplasm
   Isocitrate [extracellular space] ⇌ Isocitrate [periplasm]

112. L-isoleucine transport via diffusion (extracellular to periplasm)
   L-Isoleucine [extracellular space] ⇌ L-Isoleucine [periplasm]
   Genes: BURCE16_RS13315 [WP_021163796_1] or WP_027788100.1 or WP_027790590.1

113. Indole transport via diffusion (extracellular to periplasm)
   Indole [extracellular space] ⇌ Indole [periplasm]
   Genes: WP_027788100.1

114. Inositol transport via diffusion (extracellular to periplasm)
   Myo-Inositol [extracellular space] ⇌ Myo-Inositol [periplasm]
   Genes: WP_027788100.1

115. Isethionate transport via diffusion (extracellular to periplasm)
   Isethionic acid [extracellular space] ⇌ Isethionic acid [periplasm]
   Genes: BURCE16_RS13315 [WP_021163796_1] or WP_027788100.1 or WP_027790590.1

116. Potassium transport via diffusion (extracellular to periplasm)
   Potassium [extracellular space] ⇌ Potassium [periplasm]
   Genes: BURCE16_RS13315 [WP_021163796_1] or WP_027788100.1 or WP_027790590.1

117. L-alanyl-D-glutamate transport via diffusion (extracellular to periplasm)
   L-alanine-D-glutamate [extracellular space] ⇌ L-alanine-D-glutamate [periplasm]
   Genes: WP_027788100.1

118. L-alanyl-L-glutamate transport via diffusion (extracellular to periplasm)
   L-alanine-L-glutamate [extracellular space] ⇌ L-alanine-L-glutamate [periplasm]
   Genes: WP_027788100.1

119. Lactose transport via diffusion (extracellular to periplasm)
   Lactose [extracellular space] ⇌ Lactose [periplasm]
   Genes: WP_027788100.1

120. L-leucine transport via diffusion (extracellular to periplasm)
   L-Leucine [extracellular space] ⇌ L-Leucine [periplasm]
   Genes: BURCE16_RS13315 [WP_021163796_1] or WP_027788100.1 or WP_027790590.1

121. L-lactate transport via diffusion (extracellular to periplasm)
   L-Lactate [extracellular space] ⇌ L-Lactate [periplasm]
   Genes: WP_027788100.1

122. L-lysine transport via diffusion (extracellular to periplasm)
   L-Lysine [extracellular space] ⇌ L-Lysine [periplasm]
   Genes: BURCE16_RS13315 [WP_021163796_1] or WP_027788100.1 or WP_027790590.1

123. D-Malate transport via diffusion (extracellular to periplasm)
   D-Malate [extracellular space] ⇌ D-Malate [periplasm]
   Genes: WP_027788100.1

124. Malate transport via diffusion (extracellular to periplasm)
   L-Malate [extracellular space] ⇌ L-Malate [periplasm]
   Genes: WP_027788100.1

125. Melibiose transport via diffusion (extracellular to periplasm)
   Melibiose [extracellular space] ⇌ Melibiose [periplasm]
   Genes: WP_027788100.1

126. Methanol transport via diffusion (extracellular to periplasm)
   Methanol [extracellular space] ⇌ Methanol [periplasm]
   Genes: BURCE16_RS13315 [WP_021163796_1] or WP_027788100.1 or WP_027790590.1

127. L-methionine transport via diffusion (extracellular to periplasm)
   L-Methionine [extracellular space] ⇌ L-Methionine [periplasm]
   Genes: WP_027788100.1

128. Magnesium (Mg+2) transport via diffusion (extracellular to periplasm)
   Magnesium [extracellular space] ⇌ Magnesium [periplasm]
   Genes: BURCE16_RS13315 [WP_021163796_1] or WP_027788100.1 or WP_027790590.1

129. Minocycline transport via diffusion (extracellular to periplasm)
   Minocycline [extracellular space] ⇌ Minocycline [periplasm]
   Genes: WP_027788100.1

130. S-methyl-L-methionine transport via diffusion (extracellular to periplasm)
   S-Methyl-L-methionine [extracellular space] ⇌ S-Methyl-L-methionine [periplasm]
   Genes: WP_027788100.1

131. Manganese (Mn+2) transport via diffusion (extracellular to periplasm)
   Mn2+ [extracellular space] ⇌ Mn2+ [periplasm]
   Genes: BURCE16_RS13315 [WP_021163796_1] or WP_027788100.1 or WP_027790590.1

132. Molybdate transport via diffusion (extracellular to periplasm)
   Molybdate [extracellular space] ⇌ Molybdate [periplasm]
   Genes: BURCE16_RS13315 [WP_021163796_1] or WP_027788100.1 or WP_027790590.1

133. Methanesulfonate transport via diffusion (extracellular to periplasm)
   Methanesulfonate [extracellular space] ⇌ Methanesulfonate [periplasm]
   Genes: BURCE16_RS13315 [WP_021163796_1] or WP_027788100.1 or WP_027790590.1

134. Nitrious oxide transport via diffusion (extracellular to periplasm)
   Nitrous oxide [extracellular space] ⇌ Nitrous oxide [periplasm]
   Genes: WP_027788100.1

135. Nicotinic acid transport via diffusion (extracellular to periplasm)
   Nicotinate [extracellular space] ⇌ Nicotinate [periplasm]
   Genes: WP_027788100.1

136. Sodium transport via diffusion (extracellular to periplasm)
   Sodium [extracellular space] ⇌ Sodium [periplasm]
   Genes: BURCE16_RS13315 [WP_021163796_1] or WP_027788100.1 or WP_027790590.1

137. Ammonia transport via diffusion (extracellular to periplasm)
   Ammonium [extracellular space] ⇌ Ammonium [periplasm]
   Genes: BURCE16_RS13315 [WP_021163796_1] or WP_027788100.1 or WP_027790590.1 (can also be spontaneous)

138. Nickel transport via diffusion (extracellular to periplasm)
   Nickel [extracellular space] ⇌ Nickel [periplasm]
   Genes: BURCE16_RS13315 [WP_021163796_1] or WP_027788100.1 or WP_027790590.1

139. NMN transport via diffusion (extracellular to periplasm)
   NMN [extracellular space] ⇌ NMN [periplasm]
   Genes: WP_027788100.1

140. Nitrite transport via diffusion (extracellular to periplasm)
   Nitrite [extracellular space] ⇌ Nitrite [periplasm]
   Genes: BURCE16_RS13315 [WP_021163796_1] or WP_027788100.1 or WP_027790590.1

141. Nitrate transport via diffusion (extracellular to periplasm)
   Nitrate [extracellular space] ⇌ Nitrate [periplasm]
   Genes: BURCE16_RS13315 [WP_021163796_1] or WP_027788100.1 or WP_027790590.1

142. Nitric oxide transport via diffusion (extracellular to periplasm)
   Nitric oxide [extracellular space] ⇌ Nitric oxide [periplasm]
   Genes: WP_027788100.1

143. Oxygen transport via diffusion (extracellular to periplasm)
   O2 [extracellular space] ⇌ O2 [periplasm]
   Genes: WP_027788100.1

144. Oxaloacetate transport via diffusion extracellular to periplasm, EC 5.3.2.2
   Oxaloacetate [extracellular space] ⇌ Oxaloacetate [periplasm]

145. Octanoate transport via diffusion (extracellular to periplasm)
   Octanoate (n-C8:0) [extracellular space] ⇌ Octanoate (n-C8:0) [periplasm]
   Genes: WP_027788100.1

146. Ornithine transport via diffusion (extracellular to periplasm)
   Ornithine [extracellular space] ⇌ Ornithine [periplasm]
   Genes: WP_027788100.1

147. Orotate transport via diffusion (extracellular to periplasm)
   Orotate [extracellular space] ⇌ Orotate [periplasm]
   Genes: WP_027788100.1

148. Phenethylacetaldehyde transport via diffusion (extracellular to periplasm)
   Phenylacetaldehyde [extracellular space] ⇌ Phenylacetaldehyde [periplasm]
   Genes: WP_027788100.1

149. L-phenylalanine transport via diffusion (extracellular to periplasm)
   L-Phenylalanine [extracellular space] ⇌ L-Phenylalanine [periplasm]
   Genes: WP_027788100.1

150. Phosphate transport via diffusion (extracellular to periplasm)
   Phosphate [extracellular space] ⇌ Phosphate [periplasm]
   Genes: BURCE16_RS13315 [WP_021163796_1] or WP_027788100.1 or WP_027790590.1

151. Propionate transport via diffusion
   Propionate (n-C3:0) [extracellular space] ⇌ Propionate (n-C3:0) [periplasm]
   Genes: BURCE16_RS13315 [WP_021163796_1] or WP_027788100.1 or WP_027790590.1

152. L-Prolinylglycine transport via diffusion (extracellular to periplasm)
   L-Prolinylglycine [extracellular space] ⇌ L-Prolinylglycine [periplasm]
   Genes: WP_027788100.1

153. L-proline transport via diffusion (extracellular to periplasm)
   L-Proline [extracellular space] ⇌ L-Proline [periplasm]
   Genes: WP_027788100.1

154. Putrescine transport via diffusion (extracellular to periplasm)
   Putrescine [extracellular space] ⇌ Putrescine [periplasm]
   Genes: WP_027788100.1

155. Pyridoxamine transport via diffusion (extracellular)
   Pyridoxamine [extracellular space] ⇌ Pyridoxamine [periplasm]
   Genes: WP_027788100.1

156. Pyruvate transport via diffusion (extracellular to periplasm)
   Pyruvate [extracellular space] ⇌ Pyruvate [periplasm]
   Genes: BURCE16_RS13315 [WP_021163796_1] or WP_027788100.1 or WP_027790590.1

157. Quinate transport via diffusion (extracellular to periplasm)
   Quinate [extracellular space] ⇌ Quinate [periplasm]
   Genes: WP_027788100.1

158. Raffinose transport transport via diffusion extracellular to periplasm
   Raffinose [extracellular space] ⇌ Raffinose [periplasm]
   Genes: WP_027788100.1 or WP_027788670.1

159. Ribose transport via diffusion (extracellular to periplasm)
   D-Ribose [extracellular space] ⇌ D-Ribose [periplasm]
   Genes: WP_027788100.1

160. L-serine transport via diffusion (extracellular to periplasm)
   L-Serine [extracellular space] ⇌ L-Serine [periplasm]
   Genes: WP_027788100.1

161. Shikimate transport via diffusion (extracellular to periplasm)
   Shikimate [extracellular space] ⇌ Shikimate [periplasm]
   Genes: WP_027788100.1

162. Sulfite transport via diffusion (extracellular to periplasm)
   Sulfite [extracellular space] ⇌ Sulfite [periplasm]
   Genes: BURCE16_RS13315 [WP_021163796_1] or WP_027788100.1 or WP_027790590.1

163. Sulfate transport via diffusion (extracellular to periplasm)
   Sulfate [extracellular space] ⇌ Sulfate [periplasm]
   Genes: BURCE16_RS13315 [WP_021163796_1] or WP_027788100.1 or WP_027790590.1

164. Spermidine transport via diffusion (extracellular to periplasm)
   Spermidine [extracellular space] ⇌ Spermidine [periplasm]
   Genes: WP_027788100.1

165. Succinate transport via diffusion (extracellular to periplasm)
   Succinate [extracellular space] ⇌ Succinate [periplasm]
   Genes: WP_027788100.1

166. Sucrose transport transport via diffusion (extracellular to periplasm)
   Sucrose [extracellular space] ⇌ Sucrose [periplasm]
   Genes: WP_027788100.1

167. Sucrose transport via permease
   Sucrose [periplasm] → Sucrose [cytosol]

168. Sulfoaceate transport via diffusion (extracellular to periplasm)
   Sulfoacetate [extracellular space] ⇌ Sulfoacetate [periplasm]
   Genes: BURCE16_RS13315 [WP_021163796_1] or WP_027788100.1 or WP_027790590.1

169. D-tartrate transport via diffusion (extracellular to periplasm)
   D-tartrate [extracellular space] ⇌ D-tartrate [periplasm]
   Genes: WP_027788100.1

170. Taurine transport via diffusion (extracellular to periplasm)
   Taurine [extracellular space] ⇌ Taurine [periplasm]
   Genes: BURCE16_RS13315 [WP_021163796_1] or WP_027788100.1 or WP_027790590.1

171. Thiocyanate transport via diffusion (extracellular to periplasm)
   Thiocyanate [extracellular space] ⇌ Thiocyanate [periplasm]
   Genes: WP_027788100.1

172. Thymidine transport via diffusion (extracellular to periplasm)
   Thymidine [extracellular space] ⇌ Thymidine [periplasm]
   Genes: WP_027788100.1

173. L-threonine transport via diffusion (extracellular to periplasm)
   L-Threonine [extracellular space] ⇌ L-Threonine [periplasm]
   Genes: WP_027788100.1

174. Trimethylamine N-oxide transport via diffusion (extracellular to periplasm)
   Trimethylamine N-oxide [extracellular space] ⇌ Trimethylamine N-oxide [periplasm]
   Genes: WP_027788100.1

175. Trimethylamine transport via diffusion (extracellular to periplasm)
   Trimethylamine [extracellular space] ⇌ Trimethylamine [periplasm]
   Genes: WP_027788100.1

176. Trehalose transport via diffusion (extracellular to periplasm)
   Trehalose [extracellular space] ⇌ Trehalose [periplasm]
   Genes: WP_027788100.1

177. L-tryptophan transport via diffusion (extracellular to periplasm)
   L-Tryptophan [extracellular space] ⇌ L-Tryptophan [periplasm]
   Genes: WP_027788100.1

178. Thiosulfate transport via diffusion (extracellular to periplasm)
   Thiosulfate [extracellular space] ⇌ Thiosulfate [periplasm]
   Genes: BURCE16_RS13315 [WP_021163796_1] or WP_027788100.1 or WP_027790590.1

179. Tetracycline transport via diffusion (extracellular to periplasm)
   Tetracycline [extracellular space] ⇌ Tetracycline [periplasm]
   Genes: WP_027788100.1

180. Tyramine transport via diffusion (extracellular to periplasm)
   Tyramine [extracellular space] ⇌ Tyramine [periplasm]
   Genes: WP_027788100.1

181. L-tyrosine transport via diffusion (extracellular to periplasm)
   L-Tyrosine [extracellular space] ⇌ L-Tyrosine [periplasm]
   Genes: WP_027788100.1

182. Uracil transport via diffusion (extracellular to periplasm)
   Uracil [extracellular space] ⇌ Uracil [periplasm]
   Genes: WP_027788100.1

183. Urea transport via diffusion (extracellular to periplasm)
   Urea [extracellular space] ⇌ Urea [periplasm]
   Genes: WP_027788100.1 or WP_027789354.1

184. L-valine transport via diffusion (extracellular to periplasm)
   L-Valine [extracellular space] ⇌ L-Valine [periplasm]
   Genes: BURCE16_RS13315 [WP_021163796_1] or WP_027788100.1 or WP_027790590.1

185. Xanthine transport via diffusion (extracellular to periplasm)
   Xanthine [extracellular space] ⇌ Xanthine [periplasm]
   Genes: WP_027788100.1

186. Xanthosine transport via diffusion (extracellular to periplasm)
   Xanthosine [extracellular space] ⇌ Xanthosine [periplasm]
   Genes: WP_027788100.1

187. D-xylose transport via diffusion (extracellular to periplasm)
   D-Xylose [extracellular space] ⇌ D-Xylose [periplasm]
   Genes: WP_027788100.1

188. Zinc (Zn+2) transport via diffusion (extracellular to periplasm)
   Zinc [extracellular space] ⇌ Zinc [periplasm]
   Genes: BURCE16_RS13315 [WP_021163796_1] or WP_027788100.1 or WP_027790590.1

Genes: WP_027788100.1, WP_027788670.1, BURCE16_RS13315, WP_027790590.1, WP_027788214.1, WP_021162448.1, ompA, WP_027789354.1